A KEGG organism pathway
Organism: Paraburkholderia sp. DD10 (Prokaryotes > Bacteria > Betaproteobacteria > Paraburkholderia)
Projected from a reference pathway through KEGG orthologs, so not all of it need apply to this organism.
Only part of this genome's gene assignments is listed here.

Reaction sequence 1 (genes listed for only part of it):
Step 1: L-Tyrosine <=> 3-(4-Hydroxyphenyl)pyruvate. L-Tyrosine + 2-Oxoglutarate <=> 3-(4-Hydroxyphenyl)pyruvate + L-Glutamate (R00734, EC 2.6.1.9). Catalysed by histidinol-phosphate aminotransferase: hisC (ACOCG7_26195), hisC (ACOCG7_28910), hisC (ACOCG7_32445).
Step 2: 3-(4-Hydroxyphenyl)pyruvate => Homogentisate. Reaction R02521.
Step 3: Homogentisate => 4-Maleylacetoacetate. Homogentisate + Oxygen <=> 4-Maleylacetoacetate (R02519, EC 1.13.11.5). Catalysed by homogentisate 1,2-dioxygenase: hmgA (ACOCG7_33485).
Step 4: 4-Maleylacetoacetate <=> 4-Fumarylacetoacetate (R03181, EC 5.2.1.2). Catalysed by maleylacetoacetate isomerase: maiA (ACOCG7_32420).
Step 5: 4-Fumarylacetoacetate => Acetoacetate + Fumarate. Acetoacetate + Fumarate <=> 4-Fumarylacetoacetate + H2O (R01364, EC 3.7.1.2). Catalysed by fumarylacetoacetase: fahA (ACOCG7_33490).

Further reactions:
* 2,4-Dihydroxyhept-2-enedioate => Succinate semialdehyde. Succinate semialdehyde + Pyruvate <=> 2,4-Dihydroxyhept-2-enedioate (R01647, EC 4.1.2.52). Catalysed by 4-hydroxy-2-oxoheptanedioate aldolase: hpaI (ACOCG7_11320).

The pathway described above: Tyrosine metabolism - Paraburkholderia sp. DD10
KEGG pathway padd00350
Class: Metabolism > Amino acid metabolism
